Pentose phosphate pathway in Campylobacter jejuni subsp. jejuni M1
Subsystem of 645464.3 (emmamglass/Bacterial_Pathogens_GENRE_Database), a genome-scale metabolic model of Campylobacter jejuni subsp. jejuni M1. It holds 11 reactions and 18 genes.
The model file names no subsystems; reactions are grouped by the subsystem or pathway that their identifiers have in BiGG, VMH, KEGG or MetaCyc, so a group may be only a fragment of its pathway.
Identifiers like ala:BFG52_08580 are KEGG genes, often of other species, which seem to stand in for this genome's matching genes.

reaction | equation | compartment | EC | gene rule | PMID
D-Glucono-1,5-lactone lactonohydrolase | Gluconolactone + H2O <-> GLCN + H+ | cytosol | 3.1.1.17 | ala:BFG52_08580 | -
D-Gluconate:(acceptor) 2-oxidoreductase | FAD + GLCN <-> 2-Dehydro-D-gluconate + FADH2 | cytosol | 1.1.99.3 | cjm:CJM1_0393 or rst:ATY39_12790 or cju:C8J_0140 or cju:C8J_0389 or cju:C8J_0142 or vir:X953_14840 | -
Phosphoglucomutase | Ribose 1-phosphate <-> alpha-D-Ribose 5-phosphate | cytosol | 5.4.2.2, 5.4.2.7 | cjm:CJM1_1364 or scou:SCORR_v1c07590 | -
Transketolase | D-Xylulose5-phosphate + alpha-D-Ribose 5-phosphate <-> Glyceraldehyde3-phosphate + Sedoheptulose7-phosphate | cytosol | 2.2.1.1 | cjm:CJM1_1587 | -
Transaldolase | Glyceraldehyde3-phosphate + Sedoheptulose7-phosphate <-> D-fructose-6-phosphate + D-Erythrose4-phosphate | cytosol | 2.2.1.2 | cjm:CJM1_0264 | -
D-Fructose 6-phosphate:D-glyceraldehyde-3-phosphate glycolaldehyde transferase | D-Xylulose5-phosphate + D-Erythrose4-phosphate <-> 6-O-phosphonato-beta-D-fructofuranose + Glyceraldehyde3-phosphate | cytosol | 2.2.1.1 | cjm:CJM1_1587 | -
2-Deoxy-D-Ribose-5-Phosphate Acetaldehyde-Lyase (D-Glyceraldehyde-3-Phosphate-Forming) | deoxyribose-5-phosphate <-> Acetaldehyde + Glyceraldehyde3-phosphate | cytosol | 4.1.2.4 | tid:Thein_0176 | -
5-phosphoribose isomerase | ribose-5-phosphate <-> D-Ribulose5-phosphate | cytosol | 5.3.1.6 | pcay:FRD00_24375 or cjj:CJJ81176_0932 or hor:Hore_17930 | -
Erythrose-4-Phosphate Epimerase | D-Ribulose5-phosphate <-> D-Xylulose5-phosphate | cytosol | 5.1.3.1 | cju:C8J_0424 | -
5-phosphoribose pyrophosphorylase | ATP + ribose-5-phosphate <-> AMP + H+ + PRPP | cytosol | 2.7.6.1 | cjj:CJJ81176_0925 | -
ATP:(R)-glycerate 2-phosphotransferase | ATP + Glycerate <-> ADP + H+ + 2-Phospho-D-glycerate | cytosol | 2.7.1.-, 2.7.1.165, 2.7.1.31 | tni:TVNIR_3182 | -

Genes: cjm:CJM1_0393, rst:ATY39_12790, cju:C8J_0140, cju:C8J_0389, cju:C8J_0142, vir:X953_14840, cjm:CJM1_0264, ala:BFG52_08580, cjm:CJM1_1587, cju:C8J_0424, cjm:CJM1_1364, scou:SCORR_v1c07590, pcay:FRD00_24375, cjj:CJJ81176_0932, hor:Hore_17930, cjj:CJJ81176_0925, tid:Thein_0176, tni:TVNIR_3182